De Novo Triacylglycerol Biosynthesis TG(i-24:0/a-17:0/a-15:0) (SMP0149760, PW151429)

Organism: Mus musculus
Category: Metabolite Pathway / Metabolic
Propagated by homology from PW043803

Reactions among these elements
1. Dihydroxyacetone phosphate + NADH => Glycerol 3-phosphate + NAD; catalysed by Glycerol-3-phosphate dehydrogenase [NAD(+)], cytoplasmic (Gpd1)
2. Isotetracosanoyl-CoA + Glycerol 3-phosphate => Coenzyme A + LysoPA(i-24:0/0:0); catalysed by Glycerol-3-phosphate acyltransferase (Gpam)
3. LysoPA(i-24:0/0:0) + Anteisoheptadecanoyl-CoA => Coenzyme A + PA(i-24:0/a-17:0); catalysed by 1-Acyl-sn-glycerol-3-phosphate acyltransferase (Agpat2)
4. PA(i-24:0/a-17:0) + Water => DG(i-24:0/a-17:0/0:0) + Phosphate; catalysed by Phosphatidate phosphatase (Lpin1)
5. DG(i-24:0/a-17:0/0:0) + Anteisopentadecanoyl-CoA => TG(i-24:0/a-17:0/a-15:0) + Coenzyme A; catalysed by Diacylglycerol O-acyltransferase

Proteins
Glycerol-3-phosphate dehydrogenase [NAD(+)], cytoplasmic (Gpd1, P13707)

Metabolites
Anteisoheptadecanoyl-CoA; Anteisopentadecanoyl-CoA; Coenzyme A; DG(i-24:0/a-17:0/0:0); Dihydroxyacetone phosphate; Glycerol 3-phosphate; Hydrogen Ion; Isotetracosanoyl-CoA; LysoPA(i-24:0/0:0); NAD; NADH; PA(i-24:0/a-17:0); Phosphate; TG(i-24:0/a-17:0/a-15:0); Water

Description
A triglyceride (TG, triacylglycerol, TAG, or triacylglyceride) is an ester derived from glycerol and three fatty acids. Triglycerides are the main constituents of body fat in humans and other animals, as well as vegetable fat. They are also present in the blood to enable the bidirectional transference of adipose fat and blood glucose from the liver, and are a major component of human skin oils. (Wikipedia) De novo biosynthesis of triglycerides is also known as the phosphatidic acid pathway, and it is mainly associated with the liver and adipose tissue. All membrane-localized enzymes are coloured dark green in the image. First, dihydroxyacetone phosphate (or glycerone phosphate) from glycolysis is used by the cytosolic enzyme glycerol-3-phosphate dehydrogenase [NAD(+)] to synthesize sn-glycerol 3-phosphate. Second, the mitochondrial outer membrane enzyme glycerol-3-phosphate acyltransferase esterifies an acyl-group to the sn-1 position of sn-glycerol 3-phosphate to form 1-acyl-sn-glycerol 3-phosphate (lysophosphatidic acid or LPA). The next three steps are localized to the endoplasmic reticulum membrane. The enzyme 1-acyl-sn-glycerol-3-phosphate acyltransferase converts LPA into phosphatidic acid (1,2-diacyl-sn-glycerol 3-phosphate) by esterifying an acyl-group to the sn-2 position of the glycerol backbone. Next, magnesium-dependent phosphatidate phosphatase catalyzes the conversion of phosphatidic acid into diacylglycerol. Last, the enzyme diacylglycerol O-acyltransferase synthesizes triacylglycerol from diacylglycerol and a fatty acyl-CoA.

References
PMID 3027100, PMID 3755721, PMID 3015943, PMID 1721057, PMID 16682971, PMID 16141072, PMID 9299423, PMID 14656967, PMID 15367102, PMID 11792863, PMID 11138012, PMID 9789033